Fructose and mannose metabolism in Salmonella enterica subsp enterica serovar Agona str 19 F 03
Subsystem of AGORA2 Salmonella enterica subsp enterica serovar Agona str 19 F 03, a genome-scale metabolic model of Salmonella enterica subsp enterica serovar Agona str 19 F 03, version 2.01. It holds 29 reactions and 59 genes.

1. alpha-D-mannosyl-3-phosphoglycerate phosphohydrolase
   2-(alpha-D-Mannosyl)-3-phosphoglycerate + H2O ⇌ H+ + 2(alpha-D-Mannosyl)-D-glycerate + phosphate  (cytosol)
   Genes: WP_000127031.1

2. D-Fructose 2-phosphate phosphatase
   beta-D-Fructose 2-phosphate + H2O ⇌ D-Fructose + H+ + phosphate  (cytosol)
   Genes: WP_000830109.1

3. Hexokinase (D-Fructose:ATP), EC 2.7.1.1, 2.7.1.4
   ATP + D-Fructose → ADP + D-Fructose 6-phosphate + H+  (cytosol)
   Genes: SA19_RS12790 or WP_001219283.1

4. ADP:D-fructose-6-phosphate 1-phosphotransferase
   ADP + D-Fructose 6-phosphate ⇌ AMP + D-Fructose 1,6-bisphosphate + H+  (cytosol)
   Genes: WP_000350272.1 or WP_000844730.1 or SA19_RS23020 or WP_001520529.1 or SA19_RS24695

5. mannitol-1-phosphate 5-dehydrogenase, EC 1.1.1.17
   D-Mannitol 1-phosphate + NAD+ ⇌ D-Fructose 6-phosphate + H+ + NADH  (cytosol)
   Genes: (WP_031602417.1 or SA19_RS22255) or (SA19_RS22255 or WP_031602417.1)

6. Mannose-6-Phosphate Isomerase, EC 5.3.1.8
   D-Mannose 6-phosphate ⇌ D-Fructose 6-phosphate  (cytosol)
   Genes: SA19_RS22430 or WP_001170625.1 or SA19_RS12810 or SA19_RS20020 or SA19_RS20125

7. sorbitol-6-phosphate dehydrogenase, EC 1.1.1.140
   NAD+ + D-Sorbitol 6-phosphate ⇌ D-Fructose 6-phosphate + H+ + NADH  (cytosol)
   Genes: SA19_RS21100 or SA19_RS21100

8. Ketohexokinase, EC 2.7.1.3
   ATP + D-Fructose → ADP + D-Fructose 1-phosphate + H+  (cytosol)
   Genes: SA19_RS10820

9. D-Fructose 1-Phosphate D-Glyceraldehyde-3-Phosphate-Lyase, EC 4.1.2.13
   D-Fructose 1-phosphate ⇌ Dihydroxyacetone phosphate + D-Glyceraldehyde  (cytosol)
   Genes: SA19_RS07015

10. L-fuculose 1-phosphate aldolase, EC 4.1.2.17
   L-Fuculose 1-phosphate ⇌ Dihydroxyacetone phosphate + (S)-lactaldehyde  (cytosol)
   Genes: SA19_RS21805 or SA19_RS09910

11. Rhamnulose-1-phosphate aldolase, EC 4.1.2.19
   L-Rhamnulose 1-phosphate ⇌ Dihydroxyacetone phosphate + (S)-lactaldehyde  (cytosol)
   Genes: SA19_RS12680 or WP_001179685.1

12. Triokinase, EC 2.7.1.28
   ATP + D-Glyceraldehyde → ADP + Glyceraldehyde 3-phosphate + H+  (cytosol)
   Genes: SA19_RS17980 or WP_000706331.1 or WP_000706487.1 or SA19_RS21735 or WP_000706369.1 or SA19_RS15360

13. xylose isomerase, EC 5.3.1.5
   D-glucose ⇌ D-Fructose  (cytosol)
   Genes: (SA19_RS22120 or WP_001149561.1) or (SA19_RS13345 or WP_000790027.1)

14. ATP:erythritol 4-phosphotransferase
   ATP + Erythritol ⇌ ADP + D-Erythritol 4-phosphate  (cytosol)
   Genes: WP_000136808.1 or SA19_RS12885

15. Fructose-2, 6-Bisphosphate 2-Phosphatase, EC 3.1.3.46
   beta-D-fructofuranose 2,6-bisphosphate(4-) + H2O → D-Fructose 6-phosphate + phosphate  (cytosol)
   Genes: SA19_RS15510 or SA19_RS23790 or SA19_RS12980

16. L-fucose isomerase, EC 5.3.1.25
   L-fucose ⇌ L-fuculose  (cytosol)
   Genes: SA19_RS21815 or WP_000724126.1

17. L-fuculokinase, EC 2.7.1.51
   ATP + L-fuculose → ADP + L-Fuculose 1-phosphate + H+  (cytosol)
   Genes: WP_000806795.1 or SA19_RS21820

18. Fucokinase, EC 2.7.1.52
   ATP + L-fucose → ADP + L-Fucose 1-phosphate + H+  (cytosol)
   Genes: WP_000091249.1 or SA19_RS25940

19. Mannose-1-Phosphate Guanylyltransferase (GDP), EC 2.7.7.22
   GDP + H+ + D-Mannose 1-phosphate → GDP-alpha-D-mannose(2-) + phosphate  (cytosol)
   Genes: (SA19_RS20020 or SA19_RS20125) or (SA19_RS20125 or SA19_RS20020)

20. GDP-D-Mannose Dehydratase, EC 4.2.1.47
   GDP-alpha-D-mannose(2-) → GDP-4-dehydro-6-deoxy-alpha-D-mannose(2-) + H2O  (cytosol)
   Genes: WP_000048160.1 or SA19_RS20000

21. GDP-L-Fucose Synthase, EC 1.1.1.271
   GDP-4-dehydro-6-deoxy-alpha-D-mannose(2-) + H+ + NADPH → GDP-L-fucose(2-) + NADP+  (cytosol)
   Genes: SA19_RS20005

22. Alpha-galactosidase (EC 3.2.1.22)
   H2O + mannotriose (beta-1,4) ⇌ D-Galactose + Melibiose  (cytosol)
   Genes: SA19_RS09795

23. mannitol:NAD+ 1-oxidoreductase
   D-Mannitol + NAD+ ⇌ H+ + D-Mannose + NADH  (cytosol)
   Genes: WP_000965537.1

24. Hexokinase (D-Mannose:ATP), EC 2.7.1.1, 2.7.1.7
   ATP + D-Mannose → ADP + H+ + D-Mannose 6-phosphate  (cytosol)

25. Phosphomannomutase, EC 5.4.2.8
   D-Mannose 1-phosphate ⇌ D-Mannose 6-phosphate  (cytosol)
   Genes: WP_001103634.1 or SA19_RS20025 or SA19_RS20130

26. L-rhamnose isomerase, EC 5.3.1.14
   L-Rhamnose ⇌ L-Rhamnulose  (cytosol)
   Genes: (WP_000211462.1 or SA19_RS12685) or (SA19_RS12685 or WP_000211462.1)

27. rhamnulokinase, EC 2.7.1.5
   ATP + L-Rhamnulose → ADP + H+ + L-Rhamnulose 1-phosphate  (cytosol)
   Genes: SA19_RS12690 or WP_000143953.1

28. D-Sorbitol Dehydrogenase (D-Fructose Producing), EC 1.1.1.14, 1.1.1.15
   NAD+ + D-glucitol → D-Fructose + H+ + NADH  (cytosol)

29. salicylaldehyde:NAD+ oxidoreductase
   H2O + NAD+ + Salicylaldehyde ⇌ 2 H+ + NADH + Salicylic acid, o-Hydroxybenzoic acid  (cytosol)
   Genes: WP_001289141.1 or WP_000799940.1 or SA19_RS09260